Pathway: Ubiquinone and other terpenoid-quinone biosynthesis - Pseudomonas sp. J380
KEGG pathway pssj00130
Organism: Pseudomonas sp. J380
Derived from the reference map by orthology, which does not show that the pathway is active here.
Only part of this genome's gene assignments is listed here.
Class: Metabolism > Metabolism of cofactors and vitamins

Ubiquinone (UQ), also called coenzyme Q, and plastoquinone (PQ) are electron carriers in oxidative phosphorylation and photosynthesis, respectively. The quinoid nucleus of ubiquinone is derived from the shikimate pathway; 4-hydroxybenzoate is directly formed from chorismate in bacteria, while it can be formed from either chorismate or tyrosine in yeast. The following biosynthesis of terpenoid moiety involves reactions of prenylation, decarboxylation, and three hydroxylations alternating with three methylations. The order of these reactions are somewhat different between bacteria and yeast. Phylloquinone (vitamin K1), menaquinone (vitamin K2), and tocopherol (vitamin E) are fat-soluble vitamins. Phylloquinone is a compound present in all photosynthetic plants serving as a cofactor for photosystem I-mediated electron transport. Menaquinone is an obligatory component of the electron-transfer pathway in bacteria.

## Reactions
* Phylloquinone => Phylloquinol. Phylloquinone + NADH + H+ <=> Phylloquinol + NAD+ (R03816, EC 1.6.5.2). Catalysed by NAD(P)H dehydrogenase (quinone): wrbA (FXO12_02360).
* Menaquinone => Menaquinol. Menaquinone + H+ + NADH <=> Menaquinol + NAD+ (R02964, EC 1.6.5.2). Catalysed by NAD(P)H dehydrogenase (quinone): wrbA.
* 4-Hydroxybenzoyl-CoA => 4-Hydroxybenzoate. 4-Hydroxybenzoyl-CoA + H2O <=> 4-Hydroxybenzoate + CoA (R01301, EC 3.1.2.23). Catalysed by 4-hydroxybenzoyl-CoA thioesterase: ybgC (FXO12_25120).
